One subsystem of The Consensus Genome-Scale Metabolic Model of Yeast (hongzhonglu/digital_cell_course), a genome-scale metabolic model of Saccharomyces cerevisiae S288C: 26 reactions and 42 genes.

1. mitochondrial alcohol dehydrogenase, EC 1.1.1.1
   acetaldehyde + H+ + NADH → ethanol + NAD  (mitochondrion)
   Genes: ADH4 or ADH3
   Evidence: PMID 12499363
   KEGG R00754; MetaNetX MNXR95725

2. aldehyde dehydrogenase (acetylaldehyde, NAD), EC 1.2.1.5
   acetaldehyde + H2O + NAD → acetate + 2 H+ + NADH  (mitochondrion)
   Genes: ALD4
   Evidence: PMID 15256563
   KEGG R00710; MetaNetX MNXR95749

3. D-fructose 1-phosphate D-glyceraldehyde-3-phosphate-lyase, EC 4.1.2.13
   D-fructose 1-phosphate ⇌ D-glyceraldehyde + dihydroxyacetone phosphate  (cytoplasm)
   Genes: FBA1
   KEGG R02568; MetaNetX MNXR99460

4. fructose-bisphosphate aldolase, EC 4.1.2.13
   D-fructose 1,6-bisphosphate ⇌ dihydroxyacetone phosphate + glyceraldehyde 3-phosphate  (cytoplasm)
   Genes: FBA1
   Evidence: PMID 8435847
   MetaNetX MNXR124532

5. sedoheptulose 1,7-bisphosphate D-glyceraldehyde-3-phosphate-lyase, EC 4.1.2.13
   sedoheptulose 1,7-bisphosphate ⇌ D-erythrose 4-phosphate + dihydroxyacetone phosphate  (cytoplasm)
   Genes: FBA1
   KEGG R01829; MetaNetX MNXR99461

6. triose-phosphate isomerase, EC 5.3.1.1
   dihydroxyacetone phosphate ⇌ glyceraldehyde 3-phosphate  (cytoplasm)
   Genes: TPI1
   Evidence: PMID 6759603
   KEGG R01015; MetaNetX MNXR104918

7. glyceraldehyde-3-phosphate dehydrogenase, EC 1.2.1.12
   glyceraldehyde 3-phosphate + NAD + phosphate ⇌ 1,3-bisphospho-D-glycerate + H+ + NADH  (cytoplasm)
   Genes: TDH3 or TDH1 or TDH2
   Evidence: PMID 3905788
   KEGG R01061; MetaNetX MNXR100040

8. diphosphoglyceromutase, EC 5.4.2.11
   1,3-bisphospho-D-glycerate ⇌ 2,3-bisphospho-D-glyceric acid + H+  (cytoplasm)
   Genes: GPM1
   Evidence: PMID 6313356
   KEGG R01662; MetaNetX MNXR107112

9. phosphoglycerate kinase, EC 2.7.2.3
   1,3-bisphospho-D-glycerate + ADP ⇌ 3-phosphonato-D-glycerate(3-) + ATP  (cytoplasm)
   Genes: PGK1
   Evidence: PMID 6347186
   KEGG R01512; MetaNetX MNXR102538

10. phosphoglycerate mutase, EC 5.4.2.11
   3-phosphonato-D-glycerate(3-) ⇌ 2-phospho-D-glyceric acid  (cytoplasm)
   Genes: YOR283W or GPM1
   Evidence: PMID 3033435
   KEGG R01518; MetaNetX MNXR102547

11. enolase, EC 4.2.1.11
   2-phospho-D-glyceric acid ⇌ H2O + phosphoenolpyruvate  (cytoplasm)
   Genes: ERR2 or ENO1 or ENO2 or ERR3 or ERR1
   Evidence: PMID 7520111
   KEGG R00658; MetaNetX MNXR97932

12. pyruvate kinase, EC 2.7.1.40
   ADP + H+ + phosphoenolpyruvate → ATP + pyruvate  (cytoplasm)
   Genes: CDC19 or PYK2
   Evidence: PMID 6185493
   KEGG R00200; MetaNetX MNXR103371

13. pyruvate decarboxylase, EC 4.1.1.-, 4.1.1.1, 4.1.1.43, 4.1.1.74
   H+ + pyruvate → acetaldehyde + carbon dioxide  (cytoplasm)
   Genes: PDC6 or PDC1 or PDC5
   KEGG R00224; MetaNetX MNXR103379

14. aldehyde dehydrogenase (acetaldehyde, NADP), EC 1.2.1.4
   acetaldehyde + H2O + NADP(+) → acetate + 2 H+ + NADPH  (cytoplasm)
   Genes: ALD6
   Evidence: PMID 15256563
   KEGG R00711; MetaNetX MNXR95750

15. pyruvate decarboxylase (acetoin-forming), EC 4.1.1.-, 4.1.1.1, 4.1.1.43, 4.1.1.74
   acetaldehyde + H+ + pyruvate → (R)-acetoin + carbon dioxide  (cytoplasm)
   Genes: PDC6 or PDC1 or PDC5
   Evidence: PMID 12902239
   MetaNetX MNXR103380

16. alcohol dehydrogenase, (acetaldehyde to ethanol), EC 1.1.1.1
   acetaldehyde + H+ + NADH → ethanol + NAD  (cytoplasm)
   Genes: ADH5 or ADH1
   Evidence: PMID 12499363
   KEGG R00754; MetaNetX MNXR95725

17. acetaldehyde dehydrogenase, EC 1.2.1.3
   acetaldehyde + H2O + NAD → acetate + 2 H+ + NADH  (cytoplasm)
   Genes: HFD1 or ALD2 or ALD5 or ALD4
   KEGG R00710; MetaNetX MNXR95749
   Note: MetaNetX ID curated (PR #220) | KEGG ID curated (PR #220) | model.S(601,851) curated (PR #222)

18. hexokinase (D-fructose:ATP), EC 2.7.1.1
   ATP + D-fructose → ADP + D-fructose 6-phosphate + H+  (cytoplasm)
   Genes: NGK1 or HXK1 or HXK2
   KEGG R00760; MetaNetX MNXR106668

19. glucose-6-phosphate isomerase, EC 5.3.1.9
   D-glucose 6-phosphate ⇌ D-fructose 6-phosphate  (cytoplasm)
   Genes: PGI1
   Evidence: PMID 8435847
   KEGG R00771; MetaNetX MNXR106678
   Note: alternative MetaNetX ID MNXR130328 (PR #220)

20. phosphofructokinase, EC 2.7.1.11
   ATP + D-fructose 6-phosphate → ADP + D-fructose 1,6-bisphosphate + H+  (cytoplasm)
   Genes: PFK1 and PFK2
   Evidence: PMID 3007939
   KEGG R00756; MetaNetX MNXR106666

21. hexokinase (D-glucose:ATP), EC 2.7.1.1, 2.7.1.2
   ATP + D-glucose → ADP + D-glucose 6-phosphate + H+  (cytoplasm)
   Genes: NGK1 or GLK1 or HXK1 or HXK2 or EMI2
   Evidence: PMID 6394965
   KEGG R00299; MetaNetX MNXR100612

22. hexokinase (D-mannose:ATP), EC 2.7.1.1
   ATP + D-mannose → ADP + D-mannose 6-phosphate + H+  (cytoplasm)
   Genes: NGK1 or HXK1 or HXK2
   KEGG R01326; MetaNetX MNXR95795

23. pyruvate dehydrogenase, EC 1.2.4.1, 1.8.1.4, 2.3.1.12
   coenzyme A + NAD + pyruvate → acetyl-CoA + carbon dioxide + NADH  (mitochondrion)
   Genes: PDB1 and PDA1 and LPD1 and PDX1 and LAT1
   Evidence: PMID 8433986
   KEGG R00209; MetaNetX MNXR102425

24. alpha-D-Glucose 6-phosphate ketol-isomerase, EC 5.1.3.15
   alpha-D-Glucose 6-phosphate ⇌ beta-D-Glucose 6-phosphate  (cytoplasm)
   Genes: YMR099C
   KEGG R02739; MetaNetX MNXR99911
   Note: added after new annotation (PR #142)

25. phosphofructokinase (s7p), EC 2.7.1.11
   ATP + sedoheptulose 7-phosphate → ADP + H+ + sedoheptulose 1,7-bisphosphate  (cytoplasm)
   Genes: PFK1 and PFK2
   KEGG R01843; MetaNetX MNXR102510

26. sedoheptulose bisphosphatase, EC 3.1.3.37
   H2O + sedoheptulose 1,7-bisphosphate → phosphate + sedoheptulose 7-phosphate  (cytoplasm)
   Genes: SHB17
   Evidence: PMID 21663798, 22672422
   KEGG R01845; MetaNetX MNXR104279
   Note: model.S(610,855) curated (PR #222)

Subsystem: Glycolysis / gluconeogenesis